One subsystem of Lactobacillus acidophilus strain ATCC 53544 (Tjmoutinho/Lactobacillus), a genome-scale metabolic model of Lactobacillus acidophilus: 9 reactions and 8 genes.
The model file names no subsystems; reactions are grouped by the subsystem or pathway that their identifiers have in BiGG, VMH, KEGG or MetaCyc, so a group may be only a fragment of its pathway.

1. ATP:(R)-mevalonate 5-phosphotransferase, EC 2.7.1.36
   ATP + Mevalonic acid <-> ADP + H+ + 5-phosphomevalonate  (cytosol)
   Genes: 1579__SBML_DOTQSBML_DOT__peg_._1469 or 1579__SBML_DOTQSBML_DOT__peg_._333

2. ATP:(R)-5-phosphomevalonate phosphotransferase, EC 2.7.4.2
   ATP + H+ + 5-phosphomevalonate <-> ADP + 5-diphosphomevalonate  (cytosol)
   Genes: 1579__SBML_DOTQSBML_DOT__peg_._1471

3. ATP:(R)-5-diphosphomevalonate carboxy-lyase (adding ATP; isopentenyl-diphosphate-forming), EC 4.1.1.33
   ATP + 5-diphosphomevalonate -> ADP + Phosphate + CO2 + Isopentenyldiphosphate  (cytosol)
   Genes: 1579__SBML_DOTQSBML_DOT__peg_._1470

4. Isopentenyl-diphosphate delta3-delta2-isomerase, EC 5.3.3.2
   Isopentenyldiphosphate <-> DMAPP  (cytosol)
   Genes: 1579__SBML_DOTQSBML_DOT__peg_._1472

5. Dimethylallyl-diphosphate:isopentenyl-diphosphate, EC 2.5.1.1
   Isopentenyldiphosphate + DMAPP -> PPi + H+ + Geranyldiphosphate  (cytosol)
   Genes: 1579__SBML_DOTQSBML_DOT__peg_._1618

6. Geranyl-diphosphate:isopentenyl-diphosphate geranyltrans-transferase, EC 2.5.1.10
   Isopentenyldiphosphate + Geranyldiphosphate -> PPi + H+ + Farnesyldiphosphate  (cytosol)
   Genes: 1579__SBML_DOTQSBML_DOT__peg_._1618 or 1579__SBML_DOTQSBML_DOT__peg_._1618

7. Undecaprenyl diphosphate synthase, EC 2.5.1.31
   8 Isopentenyldiphosphate + Farnesyldiphosphate <-> 8 PPi + 8 H+ + Bactoprenyl diphosphate  (cytosol)
   Genes: 1579__SBML_DOTQSBML_DOT__peg_._1560

8. (2E,6E)-farnesyl-diphosphate:isopentenyl-diphosphate farnesyltranstransferase (adding 3 isopentenyl units), EC 2.5.1.83
   3 Isopentenyldiphosphate + Farnesyldiphosphate -> 3 PPi + 3 H+ + all-trans-Hexaprenyl diphosphate  (cytosol)

9. (R)-Mevalonate:NAD+ oxidoreductase (CoA-acetylating), EC 1.1.1.88
   2 NAD + CoA + Mevalonic acid <-> 2 NADH + 2 H+ + HMG-CoA  (cytosol)
   Genes: 1579__SBML_DOTQSBML_DOT__peg_._933

Subsystem: Terpenoid backbone biosynthesis